Fatty Acid Metabolism in Vibrio parahaemolyticus RIMD 2210633
Subsystem of EMBL GEMs Vibrio parahaemolyticus RIMD 2210633, a genome-scale metabolic model of Vibrio parahaemolyticus RIMD 2210633. It holds 6 reactions and 5 genes.
The model file names no subsystems; reactions are grouped by the subsystem or pathway that their identifiers have in BiGG, VMH, KEGG or MetaCyc, so a group may be only a fragment of its pathway.

1. Palmitoyl CoA desaturase  n C160CoA   n C161CoA, EC 1.14.19.1
   H+ + Nicotinamide adenine dinucleotide phosphate - reduced + O2 + Palmitoyl-CoA (n-C16:0CoA) => 2 H2O + Hexadecenoyl-CoA (n-C16:1CoA) + Nicotinamide adenine dinucleotide phosphate  (cytosol)
   Genes: NP_800217.1

2. Stearoyl CoA desaturase  n C180CoA   n C181CoA, EC 1.14.19.1
   H+ + Nicotinamide adenine dinucleotide phosphate - reduced + O2 + Stearoyl-CoA (n-C18:0CoA) => 2 H2O + Nicotinamide adenine dinucleotide phosphate + Octadecenoyl-CoA (n-C18:1CoA)  (cytosol)
   Genes: NP_800217.1

3. Fatty acid oxidation (tetradecanoate)
   ATP + 7 Coenzyme A + 6 Flavin adenine dinucleotide oxidized + 6 H2O + 6 Nicotinamide adenine dinucleotide + Tetradecanoate (n-C14:0) => 7 Acetyl-CoA + AMP + 6 Flavin adenine dinucleotide reduced + 6 H+ + 6 Nicotinamide adenine dinucleotide - reduced + Diphosphate  (cytosol)
   Genes: NP_796408.1 and NP_796409.1 and NP_797249.1 and NP_798668.1

4. Fatty acid oxidation (n-C16:0)
   ATP + 8 Coenzyme A + 7 Flavin adenine dinucleotide oxidized + 7 H2O + Hexadecanoate (n-C16:0) + 7 Nicotinamide adenine dinucleotide => 8 Acetyl-CoA + AMP + 7 Flavin adenine dinucleotide reduced + 7 H+ + 7 Nicotinamide adenine dinucleotide - reduced + Diphosphate  (cytosol)
   Genes: NP_796408.1 and NP_796409.1 and NP_797249.1 and NP_798668.1

5. Fatty acid oxidation (octadecanoate)
   ATP + 9 Coenzyme A + 8 Flavin adenine dinucleotide oxidized + 8 H2O + 8 Nicotinamide adenine dinucleotide + Octadecanoate (n-C18:0) => 9 Acetyl-CoA + AMP + 8 Flavin adenine dinucleotide reduced + 8 H+ + 8 Nicotinamide adenine dinucleotide - reduced + Diphosphate  (cytosol)
   Genes: NP_796408.1 and NP_796409.1 and NP_797249.1 and NP_798668.1

6. PLCD
   H2O + Phosphatidyl 1D myo inositol => 1,2-Diacyl-sn-glycerol (dihexadecanoyl, n-C16:0) + H+ + 1D-myo-Inositol 1-phosphate  (cytosol)